GCA_000010425.1 (dienerlab/2026_strain_course): sucrose degradation I (sucrose phosphotransferase)
Organism: an organism or community that the file does not name
3 reactions and 1 gene.

1. ATP:D-fructose 6-phosphotransferase (rxn00547_c0), EC 2.7.1.1, 2.7.1.2
   ATP + D-Fructose => H+ + ADP + D-fructose-6-phosphate  (cytosol)
   Genes: AP009256_1_995

2. ATP:D-fructose 6-phosphotransferase (rxn15081_c0), EC 2.7.1.1, 2.7.1.2
   ATP + D-Fructose => H+ + ADP + 6-O-phosphonato-beta-D-fructofuranose  (cytosol)
   Genes: AP009256_1_995

3. ATP:D-fructose 6-phosphotransferase (rxn15435_c0), EC 2.7.1.1, 2.7.1.2
   ATP + FRUCTOSE => H+ + ADP + 6-O-phosphonato-beta-D-fructofuranose  (cytosol)
   Genes: AP009256_1_995